Nucleotide metabolism - Lysobacter antibioticus ATCC 29479
KEGG pathway laq01232
Organism: Lysobacter antibioticus ATCC 29479 (Prokaryotes > Bacteria > other Gammaproteobacteria > Lysobacter)
The steps and any description are KEGG's general ones. This genome's genes are matched to them by orthology.
Class: Pathway map

Deoxyribonucleotide biosynthesis, ADP/GDP/CDP/UDP => dATP/dGTP/dCTP/dUTP (module M00053, complete in this genome):
1. ADP => dADP. dADP + Thioredoxin disulfide + H2O <=> Thioredoxin + ADP (R02017, EC 1.17.4.1). Catalysed by ribonucleoside-diphosphate reductase alpha chain: GLA29479_3052, GLA29479_4771; ribonucleoside-diphosphate reductase beta chain: GLA29479_4772.
2. dADP <=> dATP. ATP + dADP <=> ADP + dATP (R01137, EC 2.7.4.6). Catalysed by nucleoside-diphosphate kinase: ndk (GLA29479_2801).
3. New starting compound: GDP => dGDP. dGDP + Thioredoxin disulfide + H2O <=> GDP + Thioredoxin (R02019, EC 1.17.4.1). Catalysed by ribonucleoside-diphosphate reductase alpha chain: GLA29479_3052, GLA29479_4771; ribonucleoside-diphosphate reductase beta chain: GLA29479_4772.
4. dGDP <=> dGTP. ATP + dGDP <=> ADP + dGTP (R01857, EC 2.7.4.6). Catalysed by nucleoside-diphosphate kinase: ndk.
5. New starting compound: CDP => dCDP. dCDP + Thioredoxin disulfide + H2O <=> Thioredoxin + CDP (R02024, EC 1.17.4.1). Catalysed by ribonucleoside-diphosphate reductase alpha chain: GLA29479_3052, GLA29479_4771; ribonucleoside-diphosphate reductase beta chain: GLA29479_4772.
6. dCDP <=> dCTP. ATP + dCDP <=> ADP + dCTP (R02326, EC 2.7.4.6). Catalysed by nucleoside-diphosphate kinase: ndk.
7. New starting compound: UDP <=> dUDP. dUDP + Thioredoxin disulfide + H2O <=> Thioredoxin + UDP (R02018, EC 1.17.4.1). Catalysed by ribonucleoside-diphosphate reductase alpha chain: GLA29479_3052, GLA29479_4771; ribonucleoside-diphosphate reductase beta chain: GLA29479_4772.
8. dUDP <=> dUTP. ATP + dUDP <=> ADP + dUTP (R02331, EC 2.7.4.6). Catalysed by nucleoside-diphosphate kinase: ndk.

Pyrimidine deoxyribonucleotide biosynthesis, UDP => dTTP (module M00938, complete in this genome):
1. UDP <=> dUDP. Reaction R02018 (GLA29479_3052, GLA29479_4771, GLA29479_4772), as in step 7 of module M00053.
2. dUDP <=> dUTP. Reaction R02331 (ndk), as in step 8 of module M00053.
3. dUTP => dUMP. dUTP + H2O <=> dUMP + Diphosphate (R02100, EC 3.6.1.23). Catalysed by dUTP diphosphatase: dut (GLA29479_4450).
4. dUMP => dTMP. dUMP + 5,10-Methylenetetrahydrofolate <=> Dihydrofolate + dTMP (R02101, EC 2.1.1.45). Catalysed by thymidylate synthase: thyA (GLA29479_4959).
5. dTMP => dTDP. ATP + dTMP <=> ADP + dTDP (R02094, EC 2.7.4.9). Catalysed by dTMP kinase: tmk (GLA29479_4894).
6. dTDP <=> dTTP. ATP + dTDP <=> ADP + dTTP (R02093, EC 2.7.4.6). Catalysed by nucleoside-diphosphate kinase: ndk.

Guanine ribonucleotide biosynthesis, IMP => GDP,GTP (module M00050, complete in this genome):
1. IMP => Xanthosine 5'-phosphate. IMP + NAD+ + H2O <=> Xanthosine 5'-phosphate + NADH + H+ (R01130, EC 1.1.1.205). Catalysed by IMP dehydrogenase: guaB (GLA29479_2784).
2. Xanthosine 5'-phosphate => GMP. ATP + Xanthosine 5'-phosphate + Ammonia <=> AMP + Diphosphate + GMP (R01230, EC 6.3.5.2). Catalysed by GMP synthase (glutamine-hydrolysing): GLA29479_1221, GLA29479_1399, guaA (GLA29479_2783). Alternatively: ATP + Xanthosine 5'-phosphate + L-Glutamine + H2O <=> AMP + Diphosphate + GMP + L-Glutamate (R01231, EC 6.3.5.2). Catalysed by GMP synthase (glutamine-hydrolysing): GLA29479_1221, GLA29479_1399, guaA.
3. GMP <=> GDP. ATP + GMP <=> ADP + GDP (R00332, EC 2.7.4.8). Catalysed by guanylate kinase: gmk (GLA29479_4180).
4. GDP <=> GTP. ATP + GDP <=> ADP + GTP (R00330, EC 2.7.4.6). Catalysed by nucleoside-diphosphate kinase: ndk.

Pyrimidine ribonucleotide biosynthesis, UMP => UDP/UTP,CDP/CTP (module M00052, complete in this genome):
1. UMP <=> UDP. ATP + UMP <=> ADP + UDP (R00158, EC 2.7.4.22). Catalysed by uridylate kinase: pyrH (GLA29479_1584).
2. UDP <=> UTP. ATP + UDP <=> ADP + UTP (R00156, EC 2.7.4.6). Catalysed by nucleoside-diphosphate kinase: ndk.
3. UTP => CTP. ATP + UTP + Ammonia <=> ADP + Orthophosphate + CTP (R00571, EC 6.3.4.2). Catalysed by CTP synthase: pyrG (GLA29479_868). Alternatively: ATP + UTP + L-Glutamine + H2O <=> ADP + Orthophosphate + CTP + L-Glutamate (R00573, EC 6.3.4.2). Catalysed by CTP synthase: pyrG.
4. CTP <=> CDP. ATP + CDP <=> ADP + CTP (R00570, EC 2.7.4.6). Catalysed by nucleoside-diphosphate kinase: ndk.

Adenine ribonucleotide biosynthesis, IMP => ADP,ATP (module M00049, complete in this genome):
1. IMP => N6-(1,2-Dicarboxyethyl)-AMP. GTP + IMP + L-Aspartate <=> GDP + Orthophosphate + N6-(1,2-Dicarboxyethyl)-AMP (R01135, EC 6.3.4.4). Catalysed by adenylosuccinate synthase: purA (GLA29479_828).
2. N6-(1,2-Dicarboxyethyl)-AMP => AMP. N6-(1,2-Dicarboxyethyl)-AMP <=> Fumarate + AMP (R01083, EC 4.3.2.2). Catalysed by adenylosuccinate lyase: purB (GLA29479_1144).
3. AMP <=> ADP. ATP + AMP <=> 2 ADP (R00127, EC 2.7.4.3). Catalysed by adenylate kinase: adk (GLA29479_3435).
4. ADP <=> ATP. ATP + NDP <=> ADP + Nucleoside triphosphate (R00331, EC 2.7.4.6). Catalysed by nucleoside-diphosphate kinase: ndk.

Adenine ribonucleotide degradation, AMP => Urate (module M00958, partly present):
1. AMP => IMP. Reaction R00181. No gene is listed for this step.
2. IMP => Inosine. IMP + H2O <=> Inosine + Orthophosphate (R01126, EC 3.1.3.5). Catalysed by 5'-nucleotidase: GLA29479_1109; 5'/3'-nucleotidase: surE (GLA29479_856).
3. From the substrate of step 1: AMP => Adenosine. AMP + H2O <=> Adenosine + Orthophosphate (R00183, EC 3.1.3.5). Catalysed by 5'-nucleotidase: GLA29479_1109; 5'/3'-nucleotidase: surE.
4. Adenosine => Inosine. Adenosine + H2O <=> Inosine + Ammonia (R01560, EC 3.5.4.4). Catalysed by purine-nucleoside/S-methyl-5'-thioadenosine phosphorylase / adenosine deaminase: GLA29479_1994.
5. Inosine <=> Hypoxanthine. Inosine + Orthophosphate <=> Hypoxanthine + alpha-D-Ribose 1-phosphate (R01863, EC 2.4.2.1). Catalysed by purine-nucleoside/S-methyl-5'-thioadenosine phosphorylase / adenosine deaminase: GLA29479_1994.
6. Hypoxanthine => Xanthine. Reaction R01768 or R01769. No gene is listed for this step.
7. Xanthine => Urate. Reaction R02103 or R02107. No gene is listed for this step.

Guanine ribonucleotide degradation, GMP => Urate (module M00959, partly present):
1. GMP => Guanosine. GMP + H2O <=> Guanosine + Orthophosphate (R01227, EC 3.1.3.5). Catalysed by 5'-nucleotidase: GLA29479_1109; 5'/3'-nucleotidase: surE.
2. Guanosine <=> Guanine. Guanosine + Orthophosphate <=> Guanine + alpha-D-Ribose 1-phosphate (R02147, EC 2.4.2.1). Catalysed by purine-nucleoside/S-methyl-5'-thioadenosine phosphorylase / adenosine deaminase: GLA29479_1994.
3. Guanine => Xanthine. Reaction R01676. No gene is listed for this step.
4. Xanthine => Urate. Reaction R02103 or R02107. No gene is listed for this step.

Further reactions:
* AMP => Adenine. AMP + H2O <=> Adenine + D-Ribose 5-phosphate (R00182, EC 3.2.2.4). Catalysed by AMP nucleosidase: GLA29479_2576; pyrimidine/purine-5'-nucleotide nucleosidase: GLA29479_4269.
* Adenine <=> AMP. AMP + Diphosphate <=> Adenine + 5-Phospho-alpha-D-ribose 1-diphosphate (R00190, EC 2.4.2.7). Catalysed by adenine phosphoribosyltransferase: apt (GLA29479_3611).
* Hypoxanthine => IMP. IMP + Diphosphate <=> Hypoxanthine + 5-Phospho-alpha-D-ribose 1-diphosphate (R01132, EC 2.4.2.8). Catalysed by hypoxanthine phosphoribosyltransferase: GLA29479_4717.
* dGMP => Deoxyguanosine. dGMP + H2O <=> Deoxyguanosine + Orthophosphate (R01968, EC 3.1.3.5). Catalysed by 5'-nucleotidase: GLA29479_1109; 5'/3'-nucleotidase: surE.
* Guanine => GMP. GMP + Diphosphate <=> Guanine + 5-Phospho-alpha-D-ribose 1-diphosphate (R01229, EC 2.4.2.8). Catalysed by hypoxanthine phosphoribosyltransferase: GLA29479_4717.
* dGMP <=> dGDP. ATP + dGMP <=> ADP + dGDP (R02090, EC 2.7.4.8). Catalysed by guanylate kinase: gmk.
* CMP => Cytosine. CMP + H2O <=> Cytosine + D-Ribose 5-phosphate (R00510, EC 3.2.2.10). Catalysed by pyrimidine/purine-5'-nucleotide nucleosidase: GLA29479_4269.
* Cytosine => Uracil. Cytosine + H2O <=> Uracil + Ammonia (R00974, EC 3.5.4.1). Catalysed by cytosine/creatinine deaminase: GLA29479_4932.
* Uracil => UMP. UMP + Diphosphate <=> Uracil + 5-Phospho-alpha-D-ribose 1-diphosphate (R00966, EC 2.4.2.9). Catalysed by uracil phosphoribosyltransferase: upp (GLA29479_3234).
* UMP => Uridine. UMP + H2O <=> Uridine + Orthophosphate (R00963, EC 3.1.3.5). Catalysed by 5'-nucleotidase: GLA29479_1109; 5'/3'-nucleotidase: surE.
* UMP => Uracil. UMP + H2O <=> Uracil + D-Ribose 5-phosphate (R12955, EC 3.2.2.10). Catalysed by pyrimidine/purine-5'-nucleotide nucleosidase: GLA29479_4269.
* CMP => Cytidine. CMP + H2O <=> Cytidine + Orthophosphate (R00511, EC 3.1.3.5). Catalysed by 5'-nucleotidase: GLA29479_1109; 5'/3'-nucleotidase: surE.
* CMP <=> CDP. ATP + CMP <=> ADP + CDP (R00512, EC 2.7.4.25). Catalysed by CMP/dCMP kinase: cmk (GLA29479_2817).
* dUMP => dUDP. ATP + dUMP <=> ADP + dUDP (R02098, EC 2.7.4.9). Catalysed by dTMP kinase: tmk.
* dUMP => Deoxyuridine. dUMP + H2O <=> Deoxyuridine + Orthophosphate (R02102, EC 3.1.3.5). Catalysed by 5'-nucleotidase: GLA29479_1109; 5'/3'-nucleotidase: surE.
* Deoxyuridine => dUMP. ATP + Deoxyuridine <=> ADP + dUMP (R02099, EC 2.7.1.21). Catalysed by thymidine kinase: GLA29479_1258.
* dCMP => Deoxycytidine. dCMP + H2O <=> Deoxycytidine + Orthophosphate (R01664, EC 3.1.3.5). Catalysed by 5'-nucleotidase: GLA29479_1109; 5'/3'-nucleotidase: surE.
* dCMP <=> dCDP. ATP + dCMP <=> ADP + dCDP (R01665, EC 2.7.4.25). Catalysed by CMP/dCMP kinase: cmk.
* dCTP => dUTP. dCTP + H2O <=> dUTP + Ammonia (R02325, EC 3.5.4.13). Catalysed by dCTP deaminase: dcd (GLA29479_1423).
* dTMP => Thymidine. dTMP + H2O <=> Thymidine + Orthophosphate (R01569, EC 3.1.3.5). Catalysed by 5'-nucleotidase: GLA29479_1109; 5'/3'-nucleotidase: surE.
* Thymidine => dTMP. ATP + Thymidine <=> ADP + dTMP (R01567, EC 2.7.1.21). Catalysed by thymidine kinase: GLA29479_1258.
* dTMP => Thymine. dTMP + H2O <=> Thymine + 2-Deoxy-D-ribose 1-phosphate (R12956, EC 3.2.2.10). Catalysed by pyrimidine/purine-5'-nucleotide nucleosidase: GLA29479_4269.
* dTTP => dTMP. dTTP + H2O <=> dTMP + Diphosphate (R11323, EC 3.6.1.9, 3.6.1.-). Catalysed by nucleoside triphosphate diphosphatase: mazG (GLA29479_4678); nucleoside triphosphate pyrophosphatase: maf (GLA29479_4545).
* Adenosine <=> AMP. ATP + Adenosine <=> ADP + AMP (R00185, EC 2.7.1.20). Catalysed by adenosine kinase: GLA29479_4941.
* Adenosine <=> Adenine. Adenosine + Orthophosphate <=> Adenine + alpha-D-Ribose 1-phosphate (R01561, EC 2.4.2.1). Catalysed by purine-nucleoside/S-methyl-5'-thioadenosine phosphorylase / adenosine deaminase: GLA29479_1994.
* Xanthine => Xanthosine 5'-phosphate. Xanthosine 5'-phosphate + Diphosphate <=> Xanthine + 5-Phospho-alpha-D-ribose 1-diphosphate (R02142, EC 2.4.2.8). Catalysed by hypoxanthine phosphoribosyltransferase: GLA29479_4717.
* Xanthosine 5'-phosphate => Xanthosine. Xanthosine 5'-phosphate + H2O <=> Xanthosine + Orthophosphate (R02719, EC 3.1.3.5). Catalysed by 5'-nucleotidase: GLA29479_1109; 5'/3'-nucleotidase: surE.
* ATP => AMP. ATP + H2O <=> AMP + Diphosphate (R00087, EC 3.6.1.9). Catalysed by nucleoside triphosphate diphosphatase: mazG.
* GTP => GMP. GTP + H2O <=> GMP + Diphosphate (R00426, EC 3.6.1.9). Catalysed by nucleoside triphosphate diphosphatase: mazG.
* UTP => UMP. UTP + H2O <=> UMP + Diphosphate (R00662, EC 3.6.1.9, 3.6.1.-). Catalysed by nucleoside triphosphate diphosphatase: mazG; nucleoside triphosphate pyrophosphatase: maf; UTP pyrophosphatase: GLA29479_117.
* CTP => CMP. CTP + H2O <=> CMP + Diphosphate (R00515, EC 3.6.1.9, 3.6.1.-). Catalysed by nucleoside triphosphate diphosphatase: mazG; nucleoside triphosphate pyrophosphatase: maf.
* XTP => Xanthosine 5'-phosphate. XTP + H2O <=> Xanthosine 5'-phosphate + Diphosphate (R02720, EC 3.6.1.66). Catalysed by XTP/dITP diphosphohydrolase: rdgB (GLA29479_4185).
* dIDP <=> dITP. ATP + dIDP <=> ADP + dITP (R03530, EC 2.7.4.6). Catalysed by nucleoside-diphosphate kinase: ndk.
* dITP => 2'-Deoxyinosine 5'-phosphate. dITP + H2O <=> 2'-Deoxyinosine 5'-phosphate + Diphosphate (R03531, EC 3.6.1.66). Catalysed by XTP/dITP diphosphohydrolase: rdgB.
* 2'-Deoxyinosine 5'-phosphate => Deoxyinosine. 2'-Deoxyinosine 5'-phosphate + H2O <=> Deoxyinosine + Orthophosphate (R12958, EC 3.1.3.5). Catalysed by 5'-nucleotidase: GLA29479_1109; 5'/3'-nucleotidase: surE.
* IDP <=> ITP. ATP + IDP <=> ADP + ITP (R00722, EC 2.7.4.6). Catalysed by nucleoside-diphosphate kinase: ndk.
* dAMP <=> dADP. ATP + dAMP <=> ADP + dADP (R01547, EC 2.7.4.3). Catalysed by adenylate kinase: adk.
* dAMP => Deoxyadenosine. dAMP + H2O <=> Deoxyadenosine + Orthophosphate (R02088, EC 3.1.3.5). Catalysed by 5'-nucleotidase: GLA29479_1109; 5'/3'-nucleotidase: surE.

Modules complete in this genome:
* Adenine ribonucleotide biosynthesis, IMP => ADP,ATP (M00049)
* Guanine ribonucleotide biosynthesis, IMP => GDP,GTP (M00050)
* Pyrimidine ribonucleotide biosynthesis, UMP => UDP/UTP,CDP/CTP (M00052)
* Deoxyribonucleotide biosynthesis, ADP/GDP/CDP/UDP => dATP/dGTP/dCTP/dUTP (M00053)
* Pyrimidine deoxyribonucleotide biosynthesis, UDP => dTTP (M00938)
